Citrate cycle (TCA cycle) in Saccharomyces cerevisiae S288C
Subsystem of The Consensus Genome-Scale Metabolic Model of Yeast (hongzhonglu/digital_cell_course), a genome-scale metabolic model of Saccharomyces cerevisiae S288C. It holds 17 reactions and 23 genes.

- citrate ⇌ cis-aconitate + H2O in the cytoplasm. citrate to cis-aconitate(3-), cytoplasmic (EC 4.2.1.3), encoded by ACO1 [YLR304C]. PMID 15975908.
- cis-aconitate + H2O ⇌ isocitrate in the cytoplasm. cis-aconitate(3-) to isocitrate (EC 4.2.1.3), encoded by ACO1 [YLR304C]. PMID 15975908.
- fumarate + H2O ⇌ (S)-malate in the cytoplasm. fumarase, cytoplasmic (EC 4.2.1.2), encoded by FUM1 [YPL262W]. PMID 11585823, 20231875.
- (S)-malate + NAD ⇌ H+ + NADH + oxaloacetate in the cytoplasm. malate dehydrogenase, cytoplasmic (EC 1.1.1.37), encoded by MDH2 [YOL126C]. PMID 11914276.
- (S)-malate + NAD ⇌ H+ + NADH + oxaloacetate in the peroxisome. malate dehydrogenase, peroxisomal (EC 1.1.1.37), encoded by MDH3 [YDL078C]. PMID 9175438.
- acetyl-CoA + H2O + oxaloacetate → citrate + CoA + H+ in the peroxisome. citrate synthase, peroxisomal (EC 2.3.3.16), encoded by CIT2 [YCR005C]. PMID 10587442.
- cis-aconitate + H2O ⇌ isocitrate in the mitochondrion. cis-aconitate(3-) to isocitrate (EC 4.2.1.3), encoded by ACO1 [YLR304C]. PMID 21623372.
- isocitrate + NAD → 2-oxoglutarate + CO2 + NADH in the mitochondrion. isocitrate dehydrogenase (NAD+) (EC 1.1.1.41), encoded by IDH1 [YNL037C] and IDH2 [YOR136W]. PMID 1644826.
- 2-oxoglutarate + H+ + lipoamide → CO2 + S(8)-succinyldihydrolipoamide in the mitochondrion. oxoglutarate dehydrogenase (lipoamide) (EC 1.2.4.2, 1.8.1.4, 2.3.1.61), encoded by (KGD2 [YDR148C] and LPD1 [YFL018C] and KGD1 [YIL125W] and KGD4 [YFR049W]) or (KGD2 [YDR148C] and LPD1 [YFL018C] and KGD1 [YIL125W]). PMID 10224250.
- CoA + S(8)-succinyldihydrolipoamide → dihydrolipoamide + succinyl-CoA in the mitochondrion. oxoglutarate dehydrogenase (dihydrolipoamide S-succinyltransferase) (EC 1.2.4.2, 1.8.1.4, 2.3.1.61), encoded by (KGD2 [YDR148C] and LPD1 [YFL018C] and KGD1 [YIL125W] and KGD4 [YFR049W]) or (KGD2 [YDR148C] and LPD1 [YFL018C] and KGD1 [YIL125W]). PMID 2178788.
- ADP + phosphate + succinyl-CoA → ATP + CoA + succinate in the mitochondrion. succinate-CoA ligase (ADP-forming) (EC 6.2.1.5), encoded by LSC2 [YGR244C] and LSC1 [YOR142W]. PMID 9874242.
- succinate + ubiquinone-6 ⇌ fumarate + ubiquinol-6 in the mitochondrion. succinate dehydrogenase (ubiquinone-6) (EC 1.3.5.1), encoded by (SDH4 [YDR178W] and SDH9 [YJL045W] and SDH3 [YKL141W] and SDH2 [YLL041C]) or (SDH4 [YDR178W] and SDH3 [YKL141W] and SDH1 [YKL148C] and SDH2 [YLL041C]) or (SHH4 [YLR164W] and SDH9 [YJL045W] and SDH3 [YKL141W] and SDH2 [YLL041C]). PMID 9929002.
- fumarate + H2O ⇌ (S)-malate in the mitochondrion. fumarase (EC 4.2.1.2), encoded by FUM1 [YPL262W]. PMID 9627400.
- (S)-malate + NAD ⇌ H+ + NADH + oxaloacetate in the mitochondrion. malate dehydrogenase (EC 1.1.1.37), encoded by MDH1 [YKL085W]. PMID 9175438.
- acetyl-CoA + H2O + oxaloacetate → citrate + CoA + H+ in the mitochondrion. citrate synthase (EC 2.3.3.1), encoded by CIT1 [YNR001C] or CIT3 [YPR001W]. PMID 9140965.
- citrate ⇌ cis-aconitate + H2O in the mitochondrion. citrate to cis-aconitate(3-) (EC 4.2.1.3), encoded by ACO1 [YLR304C]. PMID 21623372.
- isocitrate + NADP(+) → 2-oxoglutarate + CO2 + NADPH in the mitochondrion. isocitrate dehydrogenase (EC 1.1.1.42), encoded by IDP1 [YDL066W]. PMID 1989987, 8099357.

Genes: ACO1, CIT1, CIT3, CIT2, FUM1, IDH1, IDH2, MDH1, MDH2, MDH3, KGD2, LPD1, KGD1, KGD4, SDH4, SDH9, SDH3, SDH2, SDH1, SHH4, LSC2, LSC1, IDP1